# Cardiolipin Biosynthesis CL(i-13:0/a-13:0/i-24:0/a-15:0)[rac] (SMP0589750)

Organism: Rattus norvegicus
Category: Metabolite Pathway / Metabolic
Propagated by homology from SMP0357790

## Summary
Cardiolipin (CL) is an important component of the inner mitochondrial membrane where it constitutes about 20% of the total lipid composition. It is essential for the optimal function of numerous enzymes that are involved in mitochondrial energy metabolism (Wikipedia). Cardiolipin biosynthesis occurs mainly in the mitochondria, but there also exists an alternative synthesis route for CDP-diacylglycerol that takes place in the endoplasmic reticulum. This second route may supplement this pathway. All membrane-localized enzymes are coloured dark green in the image. First, dihydroxyacetone phosphate (or glycerone phosphate) from glycolysis is used by the cytosolic enzyme glycerol-3-phosphate dehydrogenase [NAD(+)] to synthesize sn-glycerol 3-phosphate. Second, the mitochondrial outer membrane enzyme glycerol-3-phosphate acyltransferase esterifies an acyl-group to the sn-1 position of sn-glycerol 3-phosphate to form 1-acyl-sn-glycerol 3-phosphate (lysophosphatidic acid or LPA). Third, the enzyme 1-acyl-sn-glycerol-3-phosphate acyltransferase converts LPA into phosphatidic acid (PA or 1,2-diacyl-sn-glycerol 3-phosphate) by esterifying an acyl-group to the sn-2 position of the glycerol backbone. PA is then transferred to the inner mitochondrial membrane to continue cardiolipin synthesis. Fourth, magnesium-dependent phosphatidate cytidylyltransferase catalyzes the conversion of PA into CDP-diacylglycerol. Fifth, CDP-diacylglycerol--glycerol-3-phosphate 3-phosphatidyltransferase synthesizes phosphatidylglycerophosphate (PGP). Sixth, phosphatidylglycerophosphatase and protein-tyrosine phosphatase dephosphorylates PGP to form phosphatidylglycerol (PG). Last, cardiolipin synthase catalyzes the synthesis of cardiolipin by transferring a phosphatidyl group from a second CDP-diacylglycerol to PG. It requires a divalent metal cation cofactor.

## References
PMID 15057822, PMID 22673903, PMID 15489334, PMID 15632090